PORPHYRIN METABOLISM in an organism or community that the file does not name
Subsystem of AUG25_reduced_model_CF_ZeLa_P6_Bio17 (LewisLabUCSD/iCHO3K), a genome-scale metabolic model of an organism or community that the file does not name. It holds 12 reactions and 13 genes.

- 5-amino-4-oxopentanoate [cytosol] <=> 5-amino-4-oxopentanoate [mitochondrion]. 5-Aminolevulinate mitochondrial transport, encoded by Slc25a38.
- 5 H+ + 3 o2 + 3 NADPH + protoheme c34h30fen4o4 => 3 h2o + 3 NADP+ + carbon monoxide + biliverdin cytosol + iron (fe2+) in the cytosol. Heme oxygenase 1 (EC 1.14.99.3), encoded by Hmox1 or Hmox2.
- H+ + NADPH + biliverdin cytosol => NADP+ + bilirubin cytosol in the cytosol. Nad(p)h biliverdin reductase (EC 1.3.1.24), encoded by Blvrb or Blvra.
- H+ + NADH + biliverdin cytosol => NAD+ + bilirubin cytosol in the cytosol. Nadh biliverdin reductase (EC 1.3.1.24), encoded by Blvrb or Blvra.
- 2 5-amino-4-oxopentanoate => H+ + 2 h2o + porphobilinogen in the cytosol. porphobilinogen synthase (EC 4.2.1.24), encoded by Alad.
- h2o + 4 porphobilinogen => 4 ammonium + hydroxymethylbilane in the cytosol. hydroxymethylbilane synthase (EC 2.5.1.61, 4.3.1.8), encoded by Hmbs.
- hydroxymethylbilane => h2o + uroporphyrinogen iii in the cytosol. uroporphyrinogen-III synthase (EC 4.2.1.75), encoded by Uros.
- 4 H+ + uroporphyrinogen iii => 4 co2 + coproporphyrinogen iii in the cytosol. uroporphyrinogen decarboxylase (uroporphyrinogen III) (EC 4.1.1.37), encoded by Urod.
- 2 H+ + o2 + coproporphyrinogen iii => 2 h2o + 2 co2 + protoporphyrinogen ix in the cytosol. coproporphyrinogen oxidase (O2 required) (EC 1.3.3.3), encoded by Cpox.
- protoporphyrinogen ix [cytosol] <=> protoporphyrinogen ix [mitochondrion]. protoporphyrinogen IX mitochondrial transport, encoded by Tmem14c.
- 3 o2 + 2 protoporphyrinogen ix => 6 h2o + 2 protoporphyrin in the mitochondrion. protoporphyrinogen oxidase, mitochondrial (EC 1.3.3.4), encoded by Ppox.
- iron (fe2+) + protoporphyrin => 2 H+ + protoheme c34h30fen4o4 in the mitochondrion. Ferrochelatase, mitochondrial (EC 4.99.1.1), encoded by Fech.